Transport [c, erm] in Saccharomyces cerevisiae S288C
Subsystem of Model Exported from COBRA Toolbox (hongzhonglu/yeast_GEM_multi_omics_analysis), a genome-scale metabolic model of Saccharomyces cerevisiae S288C. It holds 72 reactions and 3 genes.

1. laurate transport, cytoplasm-ER membrane
   laurate (s_1065) <-> laurate (s_2832)  (cytoplasm)

2. myristate transport, cytoplasm-ER membrane
   myristate (s_1161) <-> myristate (s_2835)  (cytoplasm)

3. palmitate transport, cytoplasm-ER membrane
   palmitate (s_1286) <-> palmitate (s_2836)  (cytoplasm)

4. palmitoleate transport, cytoplasm-ER membrane
   palmitoleate (s_1293) <-> palmitoleate (s_2837)  (cytoplasm)

5. stearate transport, cytoplasm-ER membrane
   stearate (s_1449) <-> stearate (s_2838)  (cytoplasm)

6. oleate transport, cytoplasm-ER membrane
   oleate (s_1260) <-> oleate (s_2839)  (cytoplasm)

7. malonyl-CoA transport, cytoplasm-ER membrane
   malonyl-CoA (s_1101) <-> malonyl-CoA (s_2782)  (cytoplasm)

8. lauroyl-CoA transport, cytoplasm-ER membrane
   lauroyl-CoA (s_1073) <-> lauroyl-CoA (s_2781)  (cytoplasm)

9. myristoyl-CoA transport, cytoplasm-ER membrane
   myristoyl-CoA (s_1176) <-> myristoyl-CoA (s_2787)  (cytoplasm)

10. palmitoyl-CoA transport, cytoplasm-ER membrane
   palmitoyl-CoA (s_1302) <-> palmitoyl-CoA (s_2789)  (cytoplasm)

11. palmitoleoyl-CoA transport, cytoplasm-ER membrane
   palmitoleoyl-CoA(4-) (s_2877) <-> palmitoleoyl-CoA(4-) (s_2819)  (cytoplasm)

12. stearoyl-CoA transport, cytoplasm-ER membrane
   stearoyl-CoA (s_1454) <-> stearoyl-CoA (s_2791)  (cytoplasm)

13. oleoyl-CoA transport, cytoplasm-ER membrane
   oleoyl-CoA (s_1262) <-> oleoyl-CoA (s_2821)  (cytoplasm)

14. icosanoyl-CoA transport, cytoplasm-ER membrane
   icosanoyl-CoA (s_2878) <-> icosanoyl-CoA (s_2793)  (cytoplasm)

15. docosanoyl-CoA transport, cytoplasm-ER membrane
   docosanoyl-CoA (s_2880) <-> docosanoyl-CoA (s_2795)  (cytoplasm)

16. tetracosanoyl-CoA transport, cytoplasm-ER membrane
   tetracosanoyl-CoA (s_1479) <-> tetracosanoyl-CoA (s_2797)  (cytoplasm)

17. hexacosanoyl-CoA transport, cytoplasm-ER membrane
   hexacosanoyl-CoA (s_0816) <-> hexacosanoyl-CoA (s_2816)  (cytoplasm)

18. H+ transport, cytoplasm-ER membrane
   H+ (s_0794) <-> H+ (s_2783)  (cytoplasm)

19. H2O transport, cytoplasm-ER membrane
   H2O (s_0803) <-> H2O (s_2808)  (cytoplasm)
   Genes: AQY2 or AQY1

20. CO2 transport, cytoplasm-ER membrane
   CO2 (s_0456) <-> CO2 (s_2784)  (cytoplasm)

21. coenzyme A transport, cytoplasm-ER membrane
   CoA (s_0529) <-> CoA (s_2785)  (cytoplasm)

22. NADPH transport, cytoplasm-ER membrane
   NADPH (s_1212) <-> NADPH (s_2799)  (cytoplasm)

23. NADP(+) transport, cytoplasm-ER membrane
   NADP(+) (s_1207) <-> NADP(+) (s_2800)  (cytoplasm)

24. O2 transport, cytoplasm-ER membrane
   oxygen (s_1275) <-> oxygen (s_2817)  (cytoplasm)

25. NADH transport, cytoplasm-ER membrane
   NADH (s_1203) <-> NADH (s_2818)  (cytoplasm)

26. NAD transport, cytoplasm-ER membrane
   NAD (s_1198) <-> NAD (s_2820)  (cytoplasm)

27. glycerol 3-phosphate transport, cytoplasm-ER membrane
   glycerol 3-phosphate (s_0767) <-> glycerol 3-phosphate (s_2934)  (cytoplasm)

28. dihydroxyacetone phosphate transport, cytoplasm-ER membrane
   dihydroxyacetone phosphate (s_0629) <-> dihydroxyacetone phosphate (s_2939)  (cytoplasm)

29. diphosphate transport, cytoplasm-ER membrane
   diphosphate (s_0633) <-> diphosphate (s_2834)  (cytoplasm)

30. phosphate transport, cytoplasm-ER membrane
   phosphate (s_1322) <-> phosphate (s_2966)  (cytoplasm)

31. CTP transport, cytoplasm-ER membrane
   CTP (s_0539) <-> CTP (s_3083)  (cytoplasm)

32. CDP transport, cytoplasm-ER membrane
   CDP (s_0467) <-> CDP (s_3215)  (cytoplasm)

33. CMP transport, cytoplasm-ER membrane
   CMP (s_0526) <-> CMP (s_3108)  (cytoplasm)

34. CDP-ethanolamine transport, cytoplasm-ER membrane
   CDP-ethanolamine (s_0474) <-> CDP-ethanolamine (s_3216)  (cytoplasm)

35. CDP-choline transport, cytoplasm-ER membrane
   CDP-choline (s_0469) <-> CDP-choline (s_3217)  (cytoplasm)

36. ATP transport, cytoplasm-ER membrane
   ATP (s_0434) <-> ATP (s_2831)  (cytoplasm)

37. AMP transport, cytoplasm-ER membrane
   AMP (s_0423) <-> AMP (s_2833)  (cytoplasm)

38. L-serine transport, cytoplasm-ER membrane
   L-serine (s_1039) <-> L-serine (s_3107)  (cytoplasm)
   Genes: GAP1

39. myo-inositol transport, cytoplasm-ER membrane
   myo-inositol (s_1153) <-> myo-inositol (s_3117)  (cytoplasm)

40. S-adenosyl-L-methionine transport, cytoplasm-ER membrane
   S-adenosyl-L-methionine (s_1416) <-> S-adenosyl-L-methionine (s_3182)  (cytoplasm)

41. S-adenosyl-L-homocysteine transport, cytoplasm-ER membrane
   S-adenosyl-L-homocysteine (s_1413) <-> S-adenosyl-L-homocysteine (s_3183)  (cytoplasm)

42. episterol transport, cytoplasm-ER membrane
   episterol (s_0657) <-> episterol (s_3432)  (cytoplasm)

43. fecosterol transport, cytoplasm-ER membrane
   fecosterol (s_0700) <-> fecosterol (s_3435)  (cytoplasm)

44. lanosterol transport, cytoplasm-ER membrane
   lanosterol (s_1059) <-> lanosterol (s_3438)  (cytoplasm)

45. ergosterol transport, cytoplasm-ER membrane
   ergosterol (s_0666) <-> ergosterol (s_3441)  (cytoplasm)

46. zymosterol transport, cytoplasm-ER membrane
   zymosterol (s_1569) <-> zymosterol (s_3444)  (cytoplasm)

47. diglyceride (1-16:0, 2-16:1) transport, cytoplasm-ER membrane
   diglyceride (1-16:0, 2-16:1) (s_3497) <-> diglyceride (1-16:0, 2-16:1) (s_2967)  (cytoplasm)

48. diglyceride (1-16:1, 2-16:1) transport, cytoplasm-ER membrane
   diglyceride (1-16:1, 2-16:1) (s_3500) <-> diglyceride (1-16:1, 2-16:1) (s_2969)  (cytoplasm)

49. diglyceride (1-18:0, 2-16:1) transport, cytoplasm-ER membrane
   diglyceride (1-18:0, 2-16:1) (s_3502) <-> diglyceride (1-18:0, 2-16:1) (s_2971)  (cytoplasm)

50. diglyceride (1-18:1, 2-16:1) transport, cytoplasm-ER membrane
   diglyceride (1-18:1, 2-16:1) (s_3504) <-> diglyceride (1-18:1, 2-16:1) (s_2973)  (cytoplasm)

51. diglyceride (1-16:0, 2-18:1) transport, cytoplasm-ER membrane
   diglyceride (1-16:0, 2-18:1) (s_3506) <-> diglyceride (1-16:0, 2-18:1) (s_2968)  (cytoplasm)

52. diglyceride (1-16:1, 2-18:1) transport, cytoplasm-ER membrane
   diglyceride (1-16:1, 2-18:1) (s_3508) <-> diglyceride (1-16:1, 2-18:1) (s_2970)  (cytoplasm)

53. diglyceride (1-18:0, 2-18:1) transport, cytoplasm-ER membrane
   diglyceride (1-18:0, 2-18:1) (s_3510) <-> diglyceride (1-18:0, 2-18:1) (s_2972)  (cytoplasm)

54. diglyceride (1-18:1, 2-18:1) transport, cytoplasm-ER membrane
   diglyceride (1-18:1, 2-18:1) (s_3512) <-> diglyceride (1-18:1, 2-18:1) (s_2974)  (cytoplasm)

55. 1-phosphatidyl-1D-myo-inositol (1-16:0, 2-16:1) transport, cytoplasm-ER membrane
   1-phosphatidyl-1D-myo-inositol (1-16:0, 2-16:1) (s_3545) <-> 1-phosphatidyl-1D-myo-inositol (1-16:0, 2-16:1) (s_3118)  (cytoplasm)

56. 1-phosphatidyl-1D-myo-inositol (1-16:1, 2-16:1) transport, cytoplasm-ER membrane
   1-phosphatidyl-1D-myo-inositol (1-16:1, 2-16:1) (s_3547) <-> 1-phosphatidyl-1D-myo-inositol (1-16:1, 2-16:1) (s_3119)  (cytoplasm)

57. 1-phosphatidyl-1D-myo-inositol (1-18:0, 2-16:1) transport, cytoplasm-ER membrane
   1-phosphatidyl-1D-myo-inositol (1-18:0, 2-16:1) (s_3549) <-> 1-phosphatidyl-1D-myo-inositol (1-18:0, 2-16:1) (s_3120)  (cytoplasm)

58. 1-phosphatidyl-1D-myo-inositol (1-18:1, 2-16:1) transport, cytoplasm-ER membrane
   1-phosphatidyl-1D-myo-inositol (1-18:1, 2-16:1) (s_3551) <-> 1-phosphatidyl-1D-myo-inositol (1-18:1, 2-16:1) (s_3121)  (cytoplasm)

59. 1-phosphatidyl-1D-myo-inositol (1-16:0, 2-18:1) transport, cytoplasm-ER membrane
   1-phosphatidyl-1D-myo-inositol (1-16:0, 2-18:1) (s_3553) <-> 1-phosphatidyl-1D-myo-inositol (1-16:0, 2-18:1) (s_3122)  (cytoplasm)

60. 1-phosphatidyl-1D-myo-inositol (1-16:1, 2-18:1) transport, cytoplasm-ER membrane
   1-phosphatidyl-1D-myo-inositol (1-16:1, 2-18:1) (s_3555) <-> 1-phosphatidyl-1D-myo-inositol (1-16:1, 2-18:1) (s_3123)  (cytoplasm)

61. 1-phosphatidyl-1D-myo-inositol (1-18:0, 2-18:1) transport, cytoplasm-ER membrane
   1-phosphatidyl-1D-myo-inositol (1-18:0, 2-18:1) (s_3557) <-> 1-phosphatidyl-1D-myo-inositol (1-18:0, 2-18:1) (s_3124)  (cytoplasm)

62. 1-phosphatidyl-1D-myo-inositol (1-18:1, 2-18:1) transport, cytoplasm-ER membrane
   1-phosphatidyl-1D-myo-inositol (1-18:1, 2-18:1) (s_3559) <-> 1-phosphatidyl-1D-myo-inositol (1-18:1, 2-18:1) (s_3125)  (cytoplasm)

63. sn-glycero-3-phosphocholine transport, ER membrane-cytoplasm
   sn-glycero-3-phosphocholine (s_3447) <-> sn-glycero-3-phosphocholine (s_1433)  (cytoplasm)

64. ergosterol ester transport, ER membrane-cytoplasm
   ergosterol ester backbone (s_3709) <-> ergosterol ester backbone (s_0672)  (cytoplasm)
   Note: pseudo-reaction part of the SLIMEr formalism (PR #112); units in mg/gDWh

65. phosphatidyl-L-serine transport, ER membrane-cytoplasm
   phosphatidyl-L-serine backbone (s_3710) <-> phosphatidyl-L-serine backbone (s_1337)  (cytoplasm)
   Note: pseudo-reaction part of the SLIMEr formalism (PR #112); units in mg/gDWh

66. phosphatidylcholine transport, ER membrane-cytoplasm
   phosphatidylcholine backbone (s_3711) <-> phosphatidylcholine backbone (s_1346)  (cytoplasm)
   Note: pseudo-reaction part of the SLIMEr formalism (PR #112); units in mg/gDWh

67. phosphatidylethanolamine transport, ER membrane-cytoplasm
   phosphatidylethanolamine backbone (s_3712) <-> phosphatidylethanolamine backbone (s_1351)  (cytoplasm)
   Note: pseudo-reaction part of the SLIMEr formalism (PR #112); units in mg/gDWh

68. triglyceride transport, ER membrane-cytoplasm
   triglyceride backbone (s_3713) <-> triglyceride backbone (s_1524)  (cytoplasm)
   Note: pseudo-reaction part of the SLIMEr formalism (PR #112); units in mg/gDWh

69. phosphatidate transport
   phosphatidate backbone (s_3730) -> phosphatidate backbone (s_3731)  (cytoplasm)
   Note: pseudo-reaction part of the SLIMEr formalism (PR #112); units in mg/gDWh

70. diglyceride transport
   diglyceride backbone (s_3732) -> diglyceride backbone (s_3733)  (cytoplasm)
   Note: pseudo-reaction part of the SLIMEr formalism (PR #112); units in mg/gDWh

71. sn-2-acyl-1-lysophosphatidylinositol transport
   sn-2-acyl-1-lysophosphatidylinositol backbone (s_3734) -> sn-2-acyl-1-lysophosphatidylinositol backbone (s_3735)  (cytoplasm)
   Note: pseudo-reaction part of the SLIMEr formalism (PR #112); units in mg/gDWh

72. ATP transport
   ATP (s_0434) + ADP (s_3987) <-> ADP (s_0394) + ATP (s_2831)  (cytoplasm)

Genes: AQY2, AQY1, GAP1